Pseudomonas_aeruginosa_S86968_SEED_model (liaochen1988/Source_code_for_Pseudomonas_Metabolomics_Paper): genome-scale metabolic model of Pseudomonas aeruginosa
File PA_S86968_GMM.sbml in the GitHub repository liaochen1988/Source_code_for_Pseudomonas_Metabolomics_Paper.

The model has 1544 reactions, 1667 metabolites and 992 genes. Metabolites by compartment: cytosol_0 1485, extracellular_0 182.
The model file names no subsystems; reactions are grouped by the subsystem or pathway that their identifiers have in BiGG, VMH, KEGG or MetaCyc, so a group may be only a fragment of its pathway.

Subsystems (reactions, genes):
- Reactions with no subsystem: 425, 319
- Transport: 105, 139
- Exchange and demand reactions: 93, 0
- Purine metabolism: 55, 57
- Pyrimidine metabolism: 39, 39
- Arginine and proline metabolism: 35, 48
- Glycine, serine and threonine metabolism: 32, 58
- Porphyrin and chlorophyll metabolism: 30, 21
- Fatty acid biosynthesis: 23, 16
- Valine, leucine and isoleucine degradation: 22, 33
- Glycolysis / Gluconeogenesis: 22, 38
- Cysteine and methionine metabolism: 21, 30
- Histidine metabolism: 20, 31
- Phenylalanine, tyrosine and tryptophan biosynthesis: 20, 27
- Fatty acid elongation: 19, 18
- Glyoxylate and dicarboxylate metabolism: 19, 35
- Alanine, aspartate and glutamate metabolism: 18, 26
- Lipopolysaccharide biosynthesis: 18, 14
- Pyruvate metabolism: 15, 18
- Tyrosine metabolism: 14, 18
- Ubiquinone and other terpenoid-quinone biosynthesis: 14, 17
- Pentose phosphate pathway: 14, 19
- Folate biosynthesis: 13, 13
- Vitamin B6 metabolism: 13, 12
- Propanoate metabolism: 13, 16
- Pantothenate and CoA biosynthesis: 13, 13
- Terpenoid backbone biosynthesis: 13, 8
- Lysine degradation: 12, 12
- Benzoate degradation: 11, 15
- Nicotinate and nicotinamide metabolism: 11, 18
- Fructose and mannose metabolism: 10, 14
- Citrate cycle (TCA cycle): 10, 14
- Tryptophan metabolism: 10, 9
- Amino sugar and nucleotide sugar metabolism: 10, 11
- Biosynthesis of unsaturated fatty acids: 10, 1
- One carbon pool by folate: 10, 7
- beta-Alanine metabolism: 9, 28
- Riboflavin metabolism: 9, 10
- Phenylalanine metabolism: 9, 21
- Glycerophospholipid metabolism: 9, 13
- Valine, leucine and isoleucine biosynthesis: 8, 7
- Lysine biosynthesis: 8, 4
- Glutathione metabolism: 7, 16
- Peptidoglycan biosynthesis: 7, 5
- Pentose and glucuronate interconversions: 7, 13
- Primary bile acid biosynthesis: 7, 10
- Starch and sucrose metabolism: 7, 5
- Aminobenzoate degradation: 7, 8
- Fatty Acid Degradation: 7, 26
- Retinol metabolism: 7, 9
- Naphthalene degradation: 7, 7
- Streptomycin biosynthesis: 6, 7
- Chlorocyclohexane and chlorobenzene degradation: 6, 5
- Thiamine metabolism: 6, 5
- Inositol phosphate metabolism: 6, 10
- Anthocyanin biosynthesis: 6, 1
- Nitrogen metabolism: 5, 5
- Phenylpropanoid biosynthesis: 5, 2
- Taurine and hypotaurine metabolism: 5, 7
- Carbon fixation in photosynthetic organisms: 5, 6
- Geraniol degradation: 4, 6
- D-Glutamine and D-glutamate metabolism: 4, 4
- Sulfur metabolism: 4, 6
- Isoquinoline alkaloid biosynthesis: 4, 2
- Biotin metabolism: 4, 4
- Limonene and pinene degradation: 3, 2
- Methane metabolism: 3, 4
- alpha-Linolenic acid metabolism: 3, 5
- Phosphonate and phosphinate metabolism: 3, 4
- Zeatin biosynthesis: 3, 2
- Ascorbate and aldarate metabolism: 3, 4
- Steroid biosynthesis: 3, 2
- Galactose metabolism: 3, 5
- Butanoate metabolism: 3, 8
- Polycyclic aromatic hydrocarbon degradation: 3, 2
- Chloroalkane and chloroalkene degradation: 3, 8
- Drug metabolism - cytochrome P450: 3, 6
- Synthesis and degradation of ketone bodies: 3, 4
- Glycerolipid metabolism: 3, 17
- Caprolactam degradation: 2, 2
- glycerol-3-phosphate to cytochrome bo oxidase electron transfer: 2, 2
- Fluorobenzoate degradation: 2, 1
- Carbon fixation pathways in prokaryotes: 2, 5
- Cyanoamino acid metabolism: 2, 5
- catechol degradation to beta-ketoadipate: 2, 2
- Arachidonic acid metabolism: 2, 3
- Ether lipid metabolism: 2, 1
- D-Arginine and D-ornithine metabolism: 2, 3
- superpathway of chorismate metabolism: 2, 3
- Lipid A-core biosynthesis (E. coli K-12): 2, 1
- adenosylcobalamin biosynthesis II (aerobic): 2, 3
- D-Alanine metabolism: 2, 2
- Toluene degradation: 2, 6
- aerobic respiration I (cytochrome c): 2, 6
- long-chain fatty acid activation: 2, 4
- Drug metabolism - other enzymes: 2, 2
- Biosynthesis of siderophore group nonribosomal peptides: 1, 3
- superpathway of purines degradation in plants: 1, 1
- (aminomethyl)phosphonate degradation: 1, 1
- Sphingolipid metabolism: 1, 1
- kievitone detoxification: 1, 2
- anaerobic aromatic compound degradation (Thauera aromatica): 1, 1
- pyruvate fermentation to opines: 1, 1
- Flavonoid biosynthesis: 1, 2
- Monoterpenoid biosynthesis: 1, 1
- fructan biosynthesis: 1, 2
- Steroid hormone biosynthesis: 1, 1
- glycerol degradation I: 1, 1
- citrate lyase activation: 1, 1
- superpathway of phospholipid biosynthesis I (bacteria): 1, 1
- Clavulanic acid biosynthesis: 1, 1
- acetyl-CoA fermentation to butanoate II: 1, 1
- Bisphenol degradation: 1, 1
- Lipoic acid metabolism: 1, 1
- Indole alkaloid biosynthesis: 1, 2
- superoxide radicals degradation: 1, 2
- choline-O-sulfate degradation: 1, 1
- TCA cycle VII (acetate-producers): 1, 2
- Flavone and flavonol biosynthesis: 1, 2
- rubber biosynthesis: 1, 1
- sophoraflavanone G biosynthesis: 1, 1
- formaldehyde oxidation II (glutathione-dependent): 1, 1
- superpathway of phospholipid biosynthesis II (plants): 1, 1
- ATP biosynthesis: 1, 6
- Stilbenoid, diarylheptanoid and gingerol biosynthesis: 1, 1
- Isoflavonoid biosynthesis: 1, 1
- L-carnitine degradation II: 1, 1
- superpathway of methylglyoxal degradation: 1, 2
- acetoin degradation: 1, 3
- L-carnitine degradation I: 1, 1
- Selenocompound metabolism: 1, 1
- Metabolism of xenobiotics by cytochrome P450: 1, 6
- Glycosphingolipid biosynthesis - ganglio series: 1, 1
- pyruvate fermentation to hexanol (engineered): 1, 2
- L-lysine biosynthesis V: 1, 1
- L-valine degradation I: 1, 1
- Sesquiterpenoid and triterpenoid biosynthesis: 1, 1
- Atrazine degradation: 1, 2
- superpathway of cytosolic glycolysis (plants), pyruvate dehydrogenase and TCA cycle: 1, 4
- Styrene degradation: 1, 3
- Polyketide sugar unit biosynthesis: 1, 2
- L-cysteine degradation III: 1, 1
- pentose phosphate pathway (oxidative branch) I: 1, 2
- beta-alanine biosynthesis II: 1, 1
- 2'-deoxymugineic acid phytosiderophore biosynthesis: 1, 1
- superpathway of branched chain amino acid biosynthesis: 1, 0
- superpathway of (Kdo)2-lipid A biosynthesis: 1, 0

Biomass reaction GramNegativeBiomass auto biomass: 0.285438 L-Lysine + 0.0792636 L-Histidine + 0.179456 L-Serine + 0.00309647 Siroheme + 0.127801 L-Methionine + 0.0211548 dCTP + 0.00309647 NADP + 0.00309647 Ca2+ + 0.00309647 ACP + 0.00309647 FAD + 0.010648 Dianteisoheptadecanoylphosphatidylethanolamine + 0.00309647 10-Formyltetrahydrofolate + 0.00309647 Calomide + 0.00309647 Spermidine + 0.010648 Anteisoheptadecanoylcardiolipin (B. subtilis) + 0.00309647 Mg + 0.00309647 Co2+ + 0.50987 Glycine + 0.00309647 Cl- + 0.0908319 UTP + 0.200831 L-Aspartate + 0.352233 L-Valine + 0.0250106 Peptidoglycan polymer (n subunits) + 0.427934 L-Alanine + 0.010648 phosphatidylethanolamine dioctadecanoyl + 0.00309647 fe3 + 0.120677 L-Tyrosine + 0.0761465 L-Cysteine + 0.241799 L-Isoleucine + 0.00309647 5-Methyltetrahydrofolate + 0.211073 L-Threonine + 0.0250106 Bactoprenyl diphosphate + 0.00309647 NAD + 0.00309647 Ubiquinone-8 + 0.00309647 Riboflavin + Protein biosynthesis + 0.00309647 Fe2+ + 0.010648 Stearoylcardiolipin (B. subtilis) + 0.00309647 Menaquinone 8 + 0.00309647 2-Demethylmenaquinone 8 + 0.0841036 CTP + 0.010648 Diisoheptadecanoylphosphatidylethanolamine + 0.00309647 Pyridoxal phosphate + 35.5403 H2O + 0.0250106 core oligosaccharide lipid A + 0.246697 L-Arginine + 0.010648 Diisoheptadecanoylphosphatidylglycerol + 0.0211548 dGTP + 0.010648 Isoheptadecanoylcardiolipin (B. subtilis) + 0.200831 L-Asparagine + 0.184355 L-Proline + 0.0108813 dATP + 0.00309647 Heme + 0.00309647 Cu2+ + 0.00309647 Putrescine + 0.010648 Dianteisoheptadecanoylphosphatidylglycerol + 0.00309647 Zn2+ + 0.154519 L-Phenylalanine + 0.00309647 TPP + 0.00309647 Mn2+ + 0.0472019 L-Tryptophan + DNA replication + 0.00309647 Sulfate + 0.375389 L-Leucine + 0.0108813 TTP + 40.1102 ATP + 0.135407 GTP + RNA transcription + 0.219088 L-Glutamine + 0.00309647 K+ + 0.219088 L-Glutamate + 0.00309647 GSH + 0.00309647 S-Adenosyl-L-methionine + 0.00309647 Tetrahydrofolate + 0.010648 Phosphatidylglycerol dioctadecanoyl + 0.00309647 CoA => 0.00309647 Cobinamide + 39.9969 Phosphate + 40 H+ + Biomass + 40 ADP + 0.0250106 Peptidoglycan polymer (n-1 subunits) + 0.00309647 Dimethylbenzimidazole + 0.48459 PPi + 0.00309647 apo-ACP